Pathway: Microbial metabolism in diverse environments - Jeongeupia sp. USM3 (part 2 of 2)
KEGG pathway jeu01120
Organism: Jeongeupia sp. USM3 (Prokaryotes > Bacteria > Betaproteobacteria > Jeongeupia)
Genes are placed on KEGG's reference pathway by orthology. The organism may not use every step.
Only part of this genome's gene assignments is listed here.

[Further reactions]
- Succinate semialdehyde <=> Succinate. Succinate semialdehyde + NADP+ + H2O <=> Succinate + NADPH + H+ (R00714, EC 1.2.1.16, 1.2.1.79). Catalysed by succinate-semialdehyde dehydrogenase / glutarate-semialdehyde dehydrogenase: gabD.
- L-Glutamate <=> L-Glutamine. 2 L-Glutamate + NADP+ <=> L-Glutamine + 2-Oxoglutarate + NADPH + H+ (R00114, EC 1.4.1.13). Catalysed by glutamate synthase (NADPH) large chain: BJP62_14115, BJP62_14125; glutamate synthase (NADPH) small chain: gltD, BJP62_14130.
- L-Glutamate <=> 2-Oxoglutarate. L-Glutamate + NAD+ + H2O <=> 2-Oxoglutarate + Ammonia + NADH + H+ (R00243, EC 1.4.1.2). Catalysed by glutamate dehydrogenase: BJP62_02105.
- 2-Oxoglutarate <=> Succinyl-CoA. 2-Oxoglutarate + CoA + NAD+ <=> Succinyl-CoA + CO2 + NADH + H+ (R08549, EC 1.2.1.105). Catalysed by 2-oxoglutarate dehydrogenase E1 component: BJP62_00905; dihydrolipoyl dehydrogenase: BJP62_00915, BJP62_11855, BJP62_16270; 2-oxoglutarate dehydrogenase E2 component (dihydrolipoamide succinyltransferase): BJP62_00910.
- 4-Aminobutanoate <=> Succinate semialdehyde. 4-Aminobutanoate + 2-Oxoglutarate <=> Succinate semialdehyde + L-Glutamate (R01648, EC 2.6.1.19). Catalysed by 4-aminobutyrate aminotransferase: BJP62_10310.
- L-Glutamate <=> L-Glutamyl-tRNA(Glu). tRNA(Glu) + L-Glutamate + ATP <=> L-Glutamyl-tRNA(Glu) + Diphosphate + AMP (R05578, EC 6.1.1.17). Catalysed by glutamyl-tRNA synthetase: BJP62_06645.
- L-Glutamyl-tRNA(Glu) <=> (S)-4-Amino-5-oxopentanoate. L-Glutamyl-tRNA(Glu) + NADPH + H+ <=> (S)-4-Amino-5-oxopentanoate + tRNA(Glu) + NADP+ (R04109, EC 1.2.1.70). Catalysed by glutamyl-tRNA reductase: BJP62_14010.
- (S)-4-Amino-5-oxopentanoate <=> 5-Aminolevulinate. 5-Aminolevulinate <=> (S)-4-Amino-5-oxopentanoate (R02272, EC 5.4.3.8). Catalysed by glutamate-1-semialdehyde 2,1-aminomutase: BJP62_11125.
- 5-Aminolevulinate <=> Porphobilinogen. 2 5-Aminolevulinate <=> Porphobilinogen + 2 H2O (R00036, EC 4.2.1.24). Catalysed by porphobilinogen synthase: BJP62_12185.
- Porphobilinogen <=> Hydroxymethylbilane. 4 Porphobilinogen + H2O <=> Hydroxymethylbilane + 4 Ammonia (R00084, EC 2.5.1.61). Catalysed by hydroxymethylbilane synthase: BJP62_10680.
- Hydroxymethylbilane <=> Uroporphyrinogen III. Hydroxymethylbilane <=> Uroporphyrinogen III + H2O (R03165, EC 4.2.1.75). Catalysed by uroporphyrinogen-III synthase: BJP62_10685.
- Uroporphyrinogen III <=> Precorrin 2. 2 S-Adenosyl-L-methionine + Uroporphyrinogen III <=> 2 S-Adenosyl-L-homocysteine + Precorrin 2 (R03194, EC 2.1.1.107). Catalysed by uroporphyrin-III C-methyltransferase / precorrin-2 dehydrogenase / sirohydrochlorin ferrochelatase: BJP62_03865; uroporphyrin-III C-methyltransferase: BJP62_02970; uroporphyrin-III C-methyltransferase: BJP62_10690.
- Precorrin 2 <=> Sirohydrochlorin. Precorrin 2 + NAD+ <=> Sirohydrochlorin + NADH + H+ (R03947, EC 1.3.1.76). Catalysed by uroporphyrin-III C-methyltransferase / precorrin-2 dehydrogenase / sirohydrochlorin ferrochelatase: BJP62_03865.
- Isocitrate <=> Glyoxylate. Isocitrate <=> Succinate + Glyoxylate (R00479, EC 4.1.3.1). Catalysed by isocitrate/methylisocitrate lyase: BJP62_07950.
- D-Fructose 6-phosphate <=> D-Erythrose 4-phosphate. D-Fructose 6-phosphate + Orthophosphate <=> Acetyl phosphate + D-Erythrose 4-phosphate + H2O (R00761, EC 4.1.2.22). Catalysed by xylulose-5-phosphate/fructose-6-phosphate phosphoketolase: BJP62_10610.
- D-Fructose 6-phosphate <=> D-Fructose 1,6-bisphosphate. Diphosphate + D-Fructose 6-phosphate <=> Orthophosphate + D-Fructose 1,6-bisphosphate (R00764, EC 2.7.1.90). Catalysed by ATP-dependent phosphofructokinase / diphosphate-dependent phosphofructokinase: BJP62_14660, BJP62_16710.
- D-Ribose 5-phosphate <=> 5-Phospho-alpha-D-ribose 1-diphosphate. ATP + D-Ribose 5-phosphate <=> AMP + 5-Phospho-alpha-D-ribose 1-diphosphate (R01049, EC 2.7.6.1). Catalysed by ribose-phosphate pyrophosphokinase: BJP62_12645.
- D-Lysine <=> 6-Amino-2-oxohexanoate. D-Lysine + 2-Oxo acid <=> 6-Amino-2-oxohexanoate + D-Amino acid (R02851, EC 2.6.1.21). Catalysed by D-alanine transaminase: BJP62_08540.
- L-Serine <=> O-Acetyl-L-serine. L-Serine + Acetyl-CoA <=> O-Acetyl-L-serine + CoA (R00586, EC 2.3.1.30). Catalysed by serine O-acetyltransferase: BJP62_01835, BJP62_15005.
- Hydrogen sulfide + O-Acetyl-L-serine <=> Acetate + L-Cysteine. O-Acetyl-L-serine + Hydrogen sulfide <=> L-Cysteine + Acetate (R00897, EC 2.5.1.47). Catalysed by cysteine synthase: BJP62_11630.
- L-Serine <=> 5,10-Methylenetetrahydromethanopterin. L-Serine + 5,6,7,8-Tetrahydromethanopterin <=> 5,10-Methylenetetrahydromethanopterin + Glycine + H2O (R09099, EC 2.1.2.1). Catalysed by glycine hydroxymethyltransferase: glyA.
- 2-Phospho-D-glycerate <=> 3-Phospho-D-glycerate (R01518, EC 5.4.2.11, 5.4.2.12). Catalysed by 2,3-bisphosphoglycerate-dependent phosphoglycerate mutase: gpmA (BJP62_08785); 2,3-bisphosphoglycerate-independent phosphoglycerate mutase: BJP62_07850.
- alpha-D-Glucose 6-phosphate <=> beta-D-Fructose 6-phosphate (R02740, EC 5.3.1.9). Catalysed by glucose-6-phosphate isomerase: BJP62_16285.
- 4-Hydroxybenzoate <=> Phenol. 4-Hydroxybenzoate <=> Phenol + CO2 (R01238, EC 4.1.1.61). Catalysed by flavin prenyltransferase: BJP62_13185.
- S-(Hydroxymethyl)glutathione <=> S-Formylglutathione. S-(Hydroxymethyl)glutathione + NAD+ <=> S-Formylglutathione + NADH + H+ (R06983, EC 1.1.1.284). Catalysed by S-(hydroxymethyl)glutathione dehydrogenase / alcohol dehydrogenase: BJP62_03540.
- S-Formylglutathione <=> Formate. S-Formylglutathione + H2O <=> Formate + Glutathione (R00527, EC 3.1.2.12). Catalysed by S-formylglutathione hydrolase: BJP62_03535.
- D-Gluconic acid <=> 6-Phospho-D-gluconate. ATP + D-Gluconic acid <=> ADP + 6-Phospho-D-gluconate (R01737, EC 2.7.1.12). Catalysed by gluconokinase: idnK (BJP62_01695).
- L-Aspartate 4-semialdehyde <=> (2S,4S)-4-Hydroxy-2,3,4,5-tetrahydrodipicolinate. L-Aspartate 4-semialdehyde + Pyruvate <=> (2S,4S)-4-Hydroxy-2,3,4,5-tetrahydrodipicolinate + H2O (R10147, EC 4.3.3.7). Catalysed by 4-hydroxy-tetrahydrodipicolinate synthase: BJP62_00835.
- 3-Hydroxypimeloyl-CoA <=> 3-Oxopimeloyl-CoA. 3-Hydroxypimeloyl-CoA + NAD+ <=> 3-Oxopimeloyl-CoA + NADH + H+ (R05305, EC 1.1.1.35). Catalysed by 3-hydroxyacyl-CoA dehydrogenase: BJP62_03665.
- 3-Oxopimeloyl-CoA <=> Glutaryl-CoA. 3-Oxopimeloyl-CoA + CoA <=> Glutaryl-CoA + Acetyl-CoA (R05586, EC 2.3.1.16). Catalysed by acetyl-CoA acyltransferase: BJP62_03660.
- Ammonia <=> L-Glutamine. ATP + L-Glutamate + Ammonia <=> ADP + Orthophosphate + L-Glutamine (R00253, EC 6.3.1.2). Catalysed by glutamine synthetase: BJP62_10305, BJP62_13470.
- Hydrogen sulfide <=> Polysulfide. n Hydrogen sulfide + n Quinone <=> Polysulfide + n Hydroquinone (R10152, EC 1.8.5.4). Catalysed by sulfide:quinone oxidoreductase: BJP62_11270.
- Thiosulfate <=> Sulfite. Thiosulfate + Cyanide ion <=> Sulfite + Thiocyanate (R01931, EC 2.8.1.1). Catalysed by thiosulfate/3-mercaptopyruvate sulfurtransferase: BJP62_03580.
- D-Glucose 1-phosphate <=> UDP-glucose. UTP + D-Glucose 1-phosphate <=> Diphosphate + UDP-glucose (R00289, EC 2.7.7.9). Catalysed by UTP--glucose-1-phosphate uridylyltransferase: BJP62_01795.
- UDP-glucose <=> UDP-glucuronate. UDP-glucose + H2O + 2 NAD+ <=> UDP-glucuronate + 2 NADH + 2 H+ (R00286, EC 1.1.1.22). Catalysed by UDPglucose 6-dehydrogenase: BJP62_01970.
- O-Phospho-L-serine <=> L-Serine. O-Phospho-L-serine + H2O <=> L-Serine + Orthophosphate (R00582, EC 3.1.3.3). Catalysed by phosphoserine phosphatase: BJP62_02230.
- (R)-Lactate <=> Pyruvate. (R)-Lactate + NAD+ <=> Pyruvate + NADH + H+ (R00704, EC 1.1.1.28). Catalysed by D-lactate dehydrogenase: BJP62_13245.
- Ethanol <=> Acetaldehyde. Ethanol + NADP+ <=> Acetaldehyde + NADPH + H+ (R00746, EC 1.1.1.2). Catalysed by alcohol dehydrogenase (NADP+): BJP62_17390.
- Ethanol <=> Acetaldehyde. Ethanol + NAD+ <=> Acetaldehyde + NADH + H+ (R00754, EC 1.1.1.1). Catalysed by S-(hydroxymethyl)glutathione dehydrogenase / alcohol dehydrogenase: BJP62_03540; acetaldehyde dehydrogenase / alcohol dehydrogenase: BJP62_02140; alcohol dehydrogenase: BJP62_11975.
- D-Fructose 1-phosphate <=> Glycerone phosphate. D-Fructose 1-phosphate <=> Glycerone phosphate + D-Glyceraldehyde (R02568, EC 4.1.2.13). Catalysed by fructose-bisphosphate aldolase, class II: BJP62_13770.
- beta-D-Glucose <=> beta-D-Glucose 6-phosphate. Polyphosphate + beta-D-Glucose <=> Polyphosphate + beta-D-Glucose 6-phosphate (R02187, EC 2.7.1.63). Catalysed by polyphosphate glucokinase: BJP62_10835.
- alpha-D-Glucose <=> alpha-D-Glucose 6-phosphate. Polyphosphate + alpha-D-Glucose <=> Polyphosphate + alpha-D-Glucose 6-phosphate (R02189, EC 2.7.1.63). Catalysed by polyphosphate glucokinase: BJP62_10835.
- D-Glucose 1-phosphate <=> alpha-D-Glucose 6-phosphate (R00959, EC 5.4.2.2). Catalysed by phosphoglucomutase: BJP62_15010; phosphomannomutase / phosphoglucomutase: BJP62_16485.
- Butanal <=> Butanoyl-CoA. Butanal + CoA + NAD+ <=> Butanoyl-CoA + NADH + H+ (R01172, EC 1.2.1.10). Catalysed by acetaldehyde dehydrogenase / alcohol dehydrogenase: BJP62_02140.
- Benzoyl phosphate <=> Benzoate. Benzoyl phosphate + H2O <=> Benzoate + Orthophosphate (R01421, EC 3.6.1.7). Catalysed by acylphosphatase: BJP62_00270.
- L-Homoserine <=> O-Phospho-L-homoserine. ATP + L-Homoserine <=> ADP + O-Phospho-L-homoserine (R01771, EC 2.7.1.39). Catalysed by homoserine kinase type II: BJP62_10625.
- O-Phospho-L-homoserine <=> L-Threonine. O-Phospho-L-homoserine + H2O <=> L-Threonine + Orthophosphate (R01466, EC 4.2.3.1). Catalysed by threonine synthase: BJP62_07225.
- L-Threonine <=> Glycine. L-Threonine <=> Glycine + Acetaldehyde (R00751, EC 4.1.2.48). Catalysed by threonine aldolase: BJP62_16235.
- L-Homoserine <=> L-Aspartate 4-semialdehyde. L-Homoserine + NAD+ <=> L-Aspartate 4-semialdehyde + NADH + H+ (R01773, EC 1.1.1.3). Catalysed by homoserine dehydrogenase: BJP62_07215.
- L-Homoserine <=> L-Aspartate 4-semialdehyde. L-Homoserine + NADP+ <=> L-Aspartate 4-semialdehyde + NADPH + H+ (R01775, EC 1.1.1.3). Catalysed by homoserine dehydrogenase: BJP62_07215.
- L-Homoserine <=> O-Succinyl-L-homoserine. Succinyl-CoA + L-Homoserine <=> CoA + O-Succinyl-L-homoserine (R01777, EC 2.3.1.46). Catalysed by homoserine O-acetyltransferase/O-succinyltransferase: BJP62_11595.
- 2-Dehydro-3-deoxy-L-rhamnonate <=> 2,4-Diketo-3-deoxy-L-fuconate. 2-Dehydro-3-deoxy-L-rhamnonate + NAD+ <=> 2,4-Diketo-3-deoxy-L-fuconate + NADH + H+ (R11339, EC 1.1.1.401). Catalysed by 2-dehydro-3-deoxy-L-rhamnonate dehydrogenase (NAD+): BJP62_03425.
- N-Succinyl-LL-2,6-diaminoheptanedioate <=> LL-2,6-Diaminoheptanedioate. N-Succinyl-LL-2,6-diaminoheptanedioate + H2O <=> Succinate + LL-2,6-Diaminoheptanedioate (R02734, EC 3.5.1.18). Catalysed by succinyl-diaminopimelate desuccinylase: BJP62_01730.
- LL-2,6-Diaminoheptanedioate <=> meso-2,6-Diaminoheptanedioate (R02735, EC 5.1.1.7). Catalysed by diaminopimelate epimerase: BJP62_08670.
- meso-2,6-Diaminoheptanedioate <=> L-Lysine. meso-2,6-Diaminoheptanedioate <=> L-Lysine + CO2 (R00451, EC 4.1.1.20). Catalysed by diaminopimelate decarboxylase: BJP62_04390.
- D-Fructose <=> D-Fructose 1-phosphate. Protein N(pi)-phospho-L-histidine + D-Fructose <=> Protein histidine + D-Fructose 1-phosphate (R03232, EC 2.7.1.202). Catalysed by fructose PTS system EIIBC or EIIC component: BJP62_16725.
- 7-Methyl-3-oxo-6-octenoyl-CoA <=> 5-Methylhex-4-enoyl-CoA + Acetyl-CoA. 7-Methyl-3-oxo-6-octenoyl-CoA + CoA <=> 5-Methylhex-4-enoyl-CoA + Acetyl-CoA (R08091, EC 2.3.1.16). Catalysed by acetyl-CoA acyltransferase: BJP62_03660.
- 5-Methyl-3-oxo-4-hexenoyl-CoA <=> 3-Methylcrotonyl-CoA. 5-Methyl-3-oxo-4-hexenoyl-CoA + CoA <=> 3-Methylcrotonyl-CoA + Acetyl-CoA (R08095, EC 2.3.1.16). Catalysed by acetyl-CoA acyltransferase: BJP62_03660.
- 4-Hydroxyphenylglyoxylate <=> 4-Hydroxybenzaldehyde. 4-Hydroxyphenylglyoxylate <=> 4-Hydroxybenzaldehyde + CO2 (R02672, EC 4.1.1.7). Catalysed by benzoylformate decarboxylase: BJP62_07090.
- 2-Aminoethylphosphonate <=> Phosphonoacetaldehyde. 2-Aminoethylphosphonate + Pyruvate <=> Phosphonoacetaldehyde + L-Alanine (R04152, EC 2.6.1.37). Catalysed by 2-aminoethylphosphonate-pyruvate transaminase: BJP62_17650.
- O-Phospho-L-serine <=> 3-Phosphonooxypyruvate. O-Phospho-L-serine + 2-Oxoglutarate <=> 3-Phosphonooxypyruvate + L-Glutamate (R04173, EC 2.6.1.52). Catalysed by phosphoserine aminotransferase: BJP62_00150.
- 2,3,4,5-Tetrahydrodipicolinate <=> (2S,4S)-4-Hydroxy-2,3,4,5-tetrahydrodipicolinate. 2,3,4,5-Tetrahydrodipicolinate + NAD+ + H2O <=> (2S,4S)-4-Hydroxy-2,3,4,5-tetrahydrodipicolinate + NADH + H+ (R04198, EC 1.17.1.8). Catalysed by 4-hydroxy-tetrahydrodipicolinate reductase: BJP62_05810.
- 2,3,4,5-Tetrahydrodipicolinate <=> (2S,4S)-4-Hydroxy-2,3,4,5-tetrahydrodipicolinate. 2,3,4,5-Tetrahydrodipicolinate + NADP+ + H2O <=> (2S,4S)-4-Hydroxy-2,3,4,5-tetrahydrodipicolinate + NADPH + H+ (R04199, EC 1.17.1.8). Catalysed by 4-hydroxy-tetrahydrodipicolinate reductase: BJP62_05810.
- Protoanemonin <=> cis-Acetylacrylate. Protoanemonin + H2O <=> cis-Acetylacrylate (R05510, EC 3.1.1.45). Catalysed by carboxymethylenebutenolidase: BJP62_04065, BJP62_11230.
- 2,3,4,5-Tetrahydrodipicolinate <=> N-Succinyl-2-L-amino-6-oxoheptanedioate. Succinyl-CoA + 2,3,4,5-Tetrahydrodipicolinate + H2O <=> CoA + N-Succinyl-2-L-amino-6-oxoheptanedioate (R04365, EC 2.3.1.117). Catalysed by 2,3,4,5-tetrahydropyridine-2,6-dicarboxylate N-succinyltransferase: BJP62_02355.
- N-Succinyl-LL-2,6-diaminoheptanedioate <=> N-Succinyl-2-L-amino-6-oxoheptanedioate. N-Succinyl-LL-2,6-diaminoheptanedioate + 2-Oxoglutarate <=> N-Succinyl-2-L-amino-6-oxoheptanedioate + L-Glutamate (R04475, EC 2.6.1.17). Catalysed by N-succinyldiaminopimelate aminotransferase: BJP62_02350.
- cis-4-Carboxymethylenebut-2-en-4-olide <=> 2-Maleylacetate. cis-4-Carboxymethylenebut-2-en-4-olide + H2O <=> 2-Maleylacetate (R03893, EC 3.1.1.45). Catalysed by carboxymethylenebutenolidase: BJP62_04065, BJP62_11230.
- Chloroacetic acid <=> Glycolate. Chloroacetic acid + H2O <=> Glycolate + Hydrochloric acid (R05287, EC 3.8.1.2). Catalysed by 2-haloacid dehalogenase: BJP62_13445.
- trans-3-Chloro-2-propene-1-ol <=> trans-3-Chloroallyl aldehyde. trans-3-Chloro-2-propene-1-ol + NAD+ <=> trans-3-Chloroallyl aldehyde + NADH + H+ (R05233, EC 1.1.1.1). Catalysed by S-(hydroxymethyl)glutathione dehydrogenase / alcohol dehydrogenase: BJP62_03540; acetaldehyde dehydrogenase / alcohol dehydrogenase: BJP62_02140; alcohol dehydrogenase: BJP62_11975.
- cis-3-Chloro-2-propene-1-ol <=> cis-3-Chloroallyl aldehyde. cis-3-Chloro-2-propene-1-ol + NAD+ <=> cis-3-Chloroallyl aldehyde + NADH + H+ (R05234, EC 1.1.1.1). Catalysed by S-(hydroxymethyl)glutathione dehydrogenase / alcohol dehydrogenase: BJP62_03540; acetaldehyde dehydrogenase / alcohol dehydrogenase: BJP62_02140; alcohol dehydrogenase: BJP62_11975.
- Benzoylacetyl-CoA <=> Benzoyl-CoA. Benzoylacetyl-CoA + CoA <=> Benzoyl-CoA + Acetyl-CoA (R05506, EC 2.3.1.16). Catalysed by acetyl-CoA acyltransferase: BJP62_03660.
- cis-2-Chloro-4-carboxymethylenebut-2-en-1,4-olide <=> 2-Chloromaleylacetate. cis-2-Chloro-4-carboxymethylenebut-2-en-1,4-olide + H2O <=> 2-Chloromaleylacetate (R05511, EC 3.1.1.45). Catalysed by carboxymethylenebutenolidase: BJP62_04065, BJP62_11230.
- trans-4-Carboxymethylenebut-2-en-4-olide <=> 2-Maleylacetate. trans-4-Carboxymethylenebut-2-en-4-olide + H2O <=> 2-Maleylacetate (R06838, EC 3.1.1.45). Catalysed by carboxymethylenebutenolidase: BJP62_04065, BJP62_11230.
- 2,5-Dichloro-carboxymethylenebut-2-en-4-olide <=> 2,5-Dichloro-4-oxohex-2-enedioate. 2,5-Dichloro-carboxymethylenebut-2-en-4-olide + H2O <=> 2,5-Dichloro-4-oxohex-2-enedioate (R06835, EC 3.1.1.45). Catalysed by carboxymethylenebutenolidase: BJP62_04065, BJP62_11230.
- 1-Hydroxymethylnaphthalene <=> 1-Naphthaldehyde. 1-Hydroxymethylnaphthalene + NAD+ <=> 1-Naphthaldehyde + NADH + H+ (R06917, EC 1.1.1.1). Catalysed by S-(hydroxymethyl)glutathione dehydrogenase / alcohol dehydrogenase: BJP62_03540; acetaldehyde dehydrogenase / alcohol dehydrogenase: BJP62_02140; alcohol dehydrogenase: BJP62_11975.
- (2-Naphthyl)methanol <=> 2-Naphthaldehyde. (2-Naphthyl)methanol + NAD+ <=> 2-Naphthaldehyde + NADH + H+ (R06927, EC 1.1.1.1). Catalysed by S-(hydroxymethyl)glutathione dehydrogenase / alcohol dehydrogenase: BJP62_03540; acetaldehyde dehydrogenase / alcohol dehydrogenase: BJP62_02140; alcohol dehydrogenase: BJP62_11975.
- alpha-Oxo-benzeneacetic acid <=> Benzaldehyde. alpha-Oxo-benzeneacetic acid <=> Benzaldehyde + CO2 (R01764, EC 4.1.1.7). Catalysed by benzoylformate decarboxylase: BJP62_07090.
- 5-Fluoromuconolactone <=> 2-Maleylacetate. 5-Fluoromuconolactone + H2O <=> 2-Maleylacetate + Hydrofluoric acid (R08120, EC 3.1.1.45). Catalysed by carboxymethylenebutenolidase: BJP62_04065, BJP62_11230.
- 4-Fluoromuconolactone <=> 2-Maleylacetate. 4-Fluoromuconolactone + H2O <=> 2-Maleylacetate + Hydrofluoric acid (R08121, EC 3.1.1.45). Catalysed by carboxymethylenebutenolidase: BJP62_04065, BJP62_11230.
- 2,3,5-Trichlorodienelactone <=> 2,3,5-Trichloromaleylacetate. 2,3,5-Trichlorodienelactone + H2O <=> 2,3,5-Trichloromaleylacetate (R09136, EC 3.1.1.45). Catalysed by carboxymethylenebutenolidase: BJP62_04065, BJP62_11230.
- 3-Chloro-2-methyldienelactone <=> 3-Chloro-2-methylmaleylacetate. 3-Chloro-2-methyldienelactone + H2O <=> 3-Chloro-2-methylmaleylacetate (R09220, EC 3.1.1.45). Catalysed by carboxymethylenebutenolidase: BJP62_04065, BJP62_11230.
- 2-Chloro-5-methyl-cis-dienelactone <=> 2-Chloro-5-methylmaleylacetate. 2-Chloro-5-methyl-cis-dienelactone + H2O <=> 2-Chloro-5-methylmaleylacetate (R09222, EC 3.1.1.45). Catalysed by carboxymethylenebutenolidase: BJP62_04065, BJP62_11230.
- Methanesulfonic acid <=> Sulfite. Methanesulfonic acid + Reduced FMN + Oxygen <=> FMN + Sulfite + H2O + Formaldehyde (R10206, EC 1.14.14.34, 1.14.14.5). Catalysed by FMN reductase: BJP62_10050; alkanesulfonate monooxygenase: BJP62_10035.
- 2-Amino-2-deoxy-D-gluconate <=> D-Glucosaminate-6-phosphate. 2-Amino-2-deoxy-D-gluconate + Protein N(pi)-phospho-L-histidine <=> D-Glucosaminate-6-phosphate + Protein histidine (R10407, EC 2.7.1.203). Catalysed by D-glucosaminate PTS system EIIA component: BJP62_06015; D-glucosaminate PTS system EIIB component: BJP62_06010; D-glucosaminate PTS system EIIC component: BJP62_06005; D-glucosaminate PTS system EIID component: BJP62_06000.
- D-Glucosaminate-6-phosphate <=> 2-Dehydro-3-deoxy-6-phospho-D-gluconate. D-Glucosaminate-6-phosphate <=> 2-Dehydro-3-deoxy-6-phospho-D-gluconate + Ammonia (R10408, EC 4.3.1.29). Catalysed by D-glucosaminate-6-phosphate ammonia-lyase: BJP62_05995.
- 3,24-Dioxocholest-4-en-26-oyl-CoA <=> 3-Oxochol-4-en-24-oyl-CoA. 3,24-Dioxocholest-4-en-26-oyl-CoA + CoA <=> 3-Oxochol-4-en-24-oyl-CoA + Propanoyl-CoA (R13467, EC 2.3.1.16). Catalysed by acetyl-CoA acyltransferase: BJP62_03660.
- 3,22-Dioxochol-4-en-24-oyl-CoA <=> 3-Oxopregnene-20-carboxyl-CoA. 3,22-Dioxochol-4-en-24-oyl-CoA + CoA <=> 3-Oxopregnene-20-carboxyl-CoA + Acetyl-CoA (R13471, EC 2.3.1.16). Catalysed by acetyl-CoA acyltransferase: BJP62_03660.
- 3-[(3aS,4S,5R,7aS)-5-Hydroxy-7a-methyl-1-oxooctahydro-1H-inden-4-yl]-3-oxopropanoyl-CoA <=> (3aS,4S,5R,7aS)-5-Hydroxy-7a-methyl-1-oxooctahydro-1H-indene-4-carboxyl-CoA + Acetyl-CoA. 3-[(3aS,4S,5R,7aS)-5-Hydroxy-7a-methyl-1-oxooctahydro-1H-inden-4-yl]-3-oxopropanoyl-CoA + CoA <=> (3aS,4S,5R,7aS)-5-Hydroxy-7a-methyl-1-oxooctahydro-1H-indene-4-carboxyl-CoA + Acetyl-CoA (R13479, EC 2.3.1.16). Catalysed by acetyl-CoA acyltransferase: BJP62_03660.
- 9-Carboxy-6-methyl-3,7-dioxononanoyl-CoA <=> 7-Carboxy-4-methyl-5-oxoheptanoyl-CoA. 9-Carboxy-6-methyl-3,7-dioxononanoyl-CoA + CoA <=> 7-Carboxy-4-methyl-5-oxoheptanoyl-CoA + Acetyl-CoA (R13483, EC 2.3.1.16). Catalysed by acetyl-CoA acyltransferase: BJP62_03660.

[Other genes on the map]
- BJP62_14970: ferredoxin, 2Fe-2S type, ISC system [K04755]

[Modules complete in this genome]
- Pentose phosphate pathway (Pentose phosphate cycle) (M00004)
- Pentose phosphate pathway, oxidative phase, glucose-6P => ribulose-5P (M00006)
- Pentose phosphate pathway, non-oxidative phase, fructose-6P => ribose-5P (M00007)
- Entner-Doudoroff pathway, glucose-6P => glyceraldehyde-3P + pyruvate (M00008)
- Ascorbate degradation, ascorbate => D-xylulose-5P (M00550)
- Assimilatory nitrate reduction, nitrate => ammonia (M00531)
- Phosphate acetyltransferase-acetate kinase pathway, acetyl-CoA => acetate (M00579)
- CAM (Crassulacean acid metabolism), dark (M00168)
- Methylcitrate cycle (M00982)
